One subsystem of AAA278I18_SEED_model (celawson87/reverseEcology), a genome-scale metabolic model of an organism or community that the file does not name: 14 reactions and 17 genes.
The model file names no subsystems; reactions are grouped by the subsystem or pathway that their identifiers have in BiGG, VMH, KEGG or MetaCyc, so a group may be only a fragment of its pathway.

1. 2-Phospho-D-glycerate hydro-lyase, EC 4.2.1.11
   2-Phospho-D-glycerate ⇌ H2O + Phosphoenolpyruvate  (cytosol_0)
   Genes: kb|g.261710.CDS.177

2. ATP:pyruvate O2-phosphotransferase, EC 2.7.1.40
   ATP + Pyruvate ⇌ Phosphoenolpyruvate + ADP  (cytosol_0)
   Genes: kb|g.261710.CDS.790

3. (S)-Lactate:NAD+ oxidoreductase, EC 1.1.1.27
   L-Lactate + NAD ⇌ H+ + Pyruvate + NADH  (cytosol_0)
   Genes: kb|g.261710.CDS.857 or kb|g.261710.CDS.276

4. pyruvate:thiamin diphosphate acetaldehydetransferase, EC 2.2.1.6
   H+ + Pyruvate + TPP → 2-Hydroxyethyl-ThPP + CO2  (cytosol_0)
   Genes: (kb|g.261710.CDS.14 and kb|g.261710.CDS.15) or kb|g.261710.CDS.457

5. 2-(alpha-Hydroxyethyl)thiamine diphosphate:lipoamide, EC 1.2.4.1
   Lipoamide + 2-Hydroxyethyl-ThPP ⇌ S-Acetyldihydrolipoamide + TPP  (cytosol_0)
   Genes: kb|g.261710.CDS.457

6. D-Glyceraldehyde-3-phosphate:NAD+ oxidoreductase(phosphorylating), EC 1.2.1.13
   Glyceraldehyde3-phosphate + Phosphate + NAD ⇌ NADH + 1,3-Bisphospho-D-glycerate  (cytosol_0)
   Genes: kb|g.261710.CDS.802

7. ATP:3-phospho-D-glycerate 1-phosphotransferase, EC 2.7.2.3
   H+ + ATP + 3-Phosphoglycerate ⇌ ADP + 1,3-Bisphospho-D-glycerate  (cytosol_0)
   Genes: kb|g.261710.CDS.803

8. Ethanol:NAD+ oxidoreductase, EC 1.1.1.1
   Ethanol + NAD ⇌ H+ + NADH + Acetaldehyde  (cytosol_0)
   Genes: kb|g.261710.CDS.134

9. Acetaldehyde:NAD+ oxidoreductase, EC 1.2.1.3
   H2O + NAD + Acetaldehyde → 2 H+ + NADH + Acetate  (cytosol_0)
   Genes: kb|g.261710.CDS.843 or kb|g.261710.CDS.171 or kb|g.261710.CDS.842

10. Acetate:CoA ligase (AMP-forming), EC 6.2.1.1
   H+ + ATP + Acetate + CoA ⇌ AMP + PPi + Acetyl-CoA  (cytosol_0)
   Genes: kb|g.261710.CDS.739

11. 2-Phospho-D-glycerate 2,3-phosphomutase, EC 5.4.2.4
   2-Phospho-D-glycerate ⇌ 3-Phosphoglycerate  (cytosol_0)
   Genes: kb|g.261710.CDS.693

12. alpha-D-Glucose 6-phosphate ketol-isomerase, EC 5.1.3.15
   D-glucose-6-phosphate ⇌ beta-D-Glucose 6-phosphate  (cytosol_0)
   Genes: kb|g.261710.CDS.807

13. beta-D-Glucose 6-phosphate ketol-isomerase, EC 5.3.1.9
   beta-D-Glucose 6-phosphate ⇌ D-fructose-6-phosphate  (cytosol_0)
   Genes: kb|g.261710.CDS.807

14. D-Glyceraldehyde-3-phosphate ketol-isomerase, EC 5.3.1.1
   Glyceraldehyde3-phosphate ⇌ Glycerone-phosphate  (cytosol_0)
   Genes: kb|g.261710.CDS.804

Genes: kb|g.261710.CDS.177, kb|g.261710.CDS.843, kb|g.261710.CDS.171, kb|g.261710.CDS.842, kb|g.261710.CDS.807, kb|g.261710.CDS.857, kb|g.261710.CDS.276, kb|g.261710.CDS.14, kb|g.261710.CDS.15, kb|g.261710.CDS.457, kb|g.261710.CDS.802, kb|g.261710.CDS.739, kb|g.261710.CDS.134, kb|g.261710.CDS.693, kb|g.261710.CDS.790, kb|g.261710.CDS.803, kb|g.261710.CDS.804

Subsystem: Glycolysis / Gluconeogenesis